PWY-8443 in an organism or community that the file does not name
Subsystem of C_symbiosum (DriesClose/Validation-PaRMMoSaHN), a genome-scale metabolic model of an organism or community that the file does not name. It holds 3 reactions and 7 genes.

- L-Serine -> Pyruvate + NH3 in the cytosol. L-serine ammonia-lyase (EC 4.3.1.17, 4.2.1.13), encoded by NOEMGP_02440 and NOEMGP_02445. KEGG R00220, R00223; MetaNetX MNXR104339.
- L-Alanine <-> D-Alanine in the cytosol. alanine racemase (EC 5.1.1.10, 5.1.1.1), encoded by NOEMGP_00260 or NOEMGP_04475 or NOEMGP_05140 or NOEMGP_10555. KEGG R00401; MetaNetX MNXR95693.
- L-Threonine -> NH3 + 2-Oxobutyrate in the cytosol. L-threonine ammonia-lyase (2-oxobutanoate-forming) (EC 4.3.1.19, 4.2.1.16), encoded by NOEMGP_01650. KEGG R00996; MetaNetX MNXR104714.

Genes: NOEMGP_02440, NOEMGP_02445, NOEMGP_00260, NOEMGP_04475, NOEMGP_05140, NOEMGP_10555, NOEMGP_01650